Pathway: Carbon metabolism - Thermococcus pacificus
KEGG pathway tpaf01200
Organism: Thermococcus pacificus (Prokaryotes > Archaea > Methanobacteriota > Thermococcus)
Derived from the reference map by orthology, which does not show that the pathway is active here.
Class: Pathway map

## Glycolysis (Embden-Meyerhof pathway), glucose => pyruvate (module M00001, complete in this genome)
1. alpha-D-Glucose => alpha-D-Glucose 6-phosphate. alpha-D-Glucose + ADP <=> alpha-D-Glucose 6-phosphate + AMP (R09085, EC 2.7.1.147). Catalysed by ADP-dependent phosphofructokinase/glucokinase: A3L08_05185, A3L08_09265.
2. alpha-D-Glucose 6-phosphate <=> D-Fructose 6-phosphate (R13199, EC 5.3.1.9). Catalysed by glucose-6-phosphate isomerase, archaeal: A3L08_05190.
3. D-Fructose 6-phosphate => D-Fructose 1,6-bisphosphate. ADP + D-Fructose 6-phosphate <=> AMP + D-Fructose 1,6-bisphosphate (R05805, EC 2.7.1.146). Catalysed by ADP-dependent phosphofructokinase/glucokinase: A3L08_05185, A3L08_09265.
4. D-Fructose 1,6-bisphosphate <=> Glycerone phosphate + D-Glyceraldehyde 3-phosphate (R01068, EC 4.1.2.13). Catalysed by fructose 1,6-bisphosphate aldolase/phosphatase: A3L08_01465; fructose-bisphosphate aldolase, class I: A3L08_08420.
5. Glycerone phosphate <=> D-Glyceraldehyde 3-phosphate. D-Glyceraldehyde 3-phosphate <=> Glycerone phosphate (R01015, EC 5.3.1.1). Catalysed by triosephosphate isomerase (TIM): A3L08_01995.
6. D-Glyceraldehyde 3-phosphate <=> 3-Phospho-D-glyceroyl phosphate. D-Glyceraldehyde 3-phosphate + Orthophosphate + NAD+ <=> 3-Phospho-D-glyceroyl phosphate + NADH + H+ (R01061, EC 1.2.1.59). Catalysed by glyceraldehyde-3-phosphate dehydrogenase (NAD(P)+) (phosphorylating): A3L08_07140. Alternatively: D-Glyceraldehyde 3-phosphate + Orthophosphate + NADP+ <=> 3-Phospho-D-glyceroyl phosphate + NADPH + H+ (R01063, EC 1.2.1.59). Catalysed by glyceraldehyde-3-phosphate dehydrogenase (NAD(P)+) (phosphorylating): A3L08_07140.
7. 3-Phospho-D-glyceroyl phosphate <=> 3-Phospho-D-glycerate. ATP + 3-Phospho-D-glycerate <=> ADP + 3-Phospho-D-glyceroyl phosphate (R01512, EC 2.7.2.3). Catalysed by phosphoglycerate kinase: A3L08_09010.
Alternative to steps 6-7: D-Glyceraldehyde 3-phosphate => 3-Phospho-D-glycerate. D-Glyceraldehyde 3-phosphate + H2O + 2 Oxidized ferredoxin <=> 3-Phospho-D-glycerate + 2 H+ + 2 Reduced ferredoxin (R07159, EC 1.2.7.6). Catalysed by glyceraldehyde-3-phosphate dehydrogenase (ferredoxin): A3L08_01460.
8. 3-Phospho-D-glycerate <=> 2-Phospho-D-glycerate. 2-Phospho-D-glycerate <=> 3-Phospho-D-glycerate (R01518, EC 5.4.2.12). Catalysed by 2,3-bisphosphoglycerate-independent phosphoglycerate mutase: A3L08_05890.
9. 2-Phospho-D-glycerate <=> Phosphoenolpyruvate. 2-Phospho-D-glycerate <=> Phosphoenolpyruvate + H2O (R00658, EC 4.2.1.11). Catalysed by enolase 1/2/3: eno (A3L08_01875), A3L08_04270.
10. Phosphoenolpyruvate => Pyruvate. ATP + Pyruvate <=> ADP + Phosphoenolpyruvate (R00200, EC 2.7.1.40). Catalysed by pyruvate kinase: A3L08_07805.

## Serine biosynthesis, glycerate-3P => serine (module M00020, complete in this genome)
1. 3-Phospho-D-glycerate => 3-Phosphonooxypyruvate. 3-Phospho-D-glycerate + NAD+ <=> 3-Phosphonooxypyruvate + NADH + H+ (R01513, EC 1.1.1.95). Catalysed by D-3-phosphoglycerate dehydrogenase / 2-oxoglutarate reductase: A3L08_01245.
2. 3-Phosphonooxypyruvate => O-Phospho-L-serine. O-Phospho-L-serine + 2-Oxoglutarate <=> 3-Phosphonooxypyruvate + L-Glutamate (R04173, EC 2.6.1.52). Catalysed by phosphoserine transaminase: A3L08_04020.
3. O-Phospho-L-serine => L-Serine. O-Phospho-L-serine + H2O <=> L-Serine + Orthophosphate (R00582, EC 3.1.3.3). Catalysed by phosphoserine phosphatase: A3L08_09740.

## Pentose phosphate pathway, archaea, fructose-6P => ribose-5P (module M00580, complete in this genome)
1. D-Fructose 6-phosphate <=> D-arabino-Hex-3-ulose 6-phosphate. D-arabino-Hex-3-ulose 6-phosphate <=> D-Fructose 6-phosphate (R05339, EC 5.3.1.27). Catalysed by 3-hexulose-6-phosphate synthase / 6-phospho-3-hexuloisomerase: A3L08_04625.
2. D-arabino-Hex-3-ulose 6-phosphate <=> D-Ribulose 5-phosphate. D-Ribulose 5-phosphate + Formaldehyde <=> D-arabino-Hex-3-ulose 6-phosphate (R05338, EC 4.1.2.43). Catalysed by 3-hexulose-6-phosphate synthase / 6-phospho-3-hexuloisomerase: A3L08_04625.
3. D-Ribulose 5-phosphate <=> D-Ribose 5-phosphate. D-Ribose 5-phosphate <=> D-Ribulose 5-phosphate (R01056, EC 5.3.1.6). Catalysed by ribose 5-phosphate isomerase A: A3L08_04555.

## Glycine cleavage system (module M00621, partly present)
1. Glycine + Lipoylprotein <=> [Protein]-S8-aminomethyldihydrolipoyllysine + CO2 (R03425, EC 1.4.4.2). Catalysed by glycine cleavage system P protein (glycine dehydrogenase) subunit 1: A3L08_05000; glycine cleavage system P protein (glycine dehydrogenase) subunit 2: A3L08_05005.
2. [Protein]-S8-aminomethyldihydrolipoyllysine + Tetrahydrofolate <=> Dihydrolipoylprotein + 5,10-Methylenetetrahydrofolate + Ammonia (R04125, EC 2.1.2.10). Catalysed by glycine cleavage system T protein (aminomethyltransferase): A3L08_01410.
3. Dihydrolipoylprotein => Lipoylprotein. Reaction R03815. No gene is listed for this step.
4. From the substrate of step 2: Glycine + Tetrahydrofolate => Ammonia + 5,10-Methylenetetrahydrofolate. Glycine + Tetrahydrofolate + NAD+ <=> 5,10-Methylenetetrahydrofolate + Ammonia + CO2 + NADH + H+ (R01221, EC 1.4.1.27). Catalysed by glycine cleavage system P protein (glycine dehydrogenase) subunit 1: A3L08_05000; glycine cleavage system P protein (glycine dehydrogenase) subunit 2: A3L08_05005; glycine cleavage system T protein (aminomethyltransferase): A3L08_01410; glycine cleavage system H protein: A3L08_00360.

## Propanoyl-CoA metabolism, propanoyl-CoA => succinyl-CoA (module M00741, partly present)
1. Propanoyl-CoA => (S)-Methylmalonyl-CoA. Reaction R01859. No gene is listed for this step.
2. (S)-Methylmalonyl-CoA => (R)-Methylmalonyl-CoA. (R)-Methylmalonyl-CoA <=> (S)-Methylmalonyl-CoA (R02765, EC 5.1.99.1). Catalysed by methylmalonyl-CoA/ethylmalonyl-CoA epimerase: A3L08_09045.
3. (R)-Methylmalonyl-CoA <=> Succinyl-CoA (R00833, EC 5.4.99.2). Catalysed by methylmalonyl-CoA mutase, N-terminal domain: A3L08_09510; methylmalonyl-CoA mutase, C-terminal domain: A3L08_09035.

## Further reactions
Fumarate <=> (S)-Malate. (S)-Malate <=> Fumarate + H2O (R01082, EC 4.2.1.2). Catalysed by fumarate hydratase subunit alpha: A3L08_01240; fumarate hydratase subunit beta: A3L08_01235.
Acetoacetyl-CoA <=> Acetyl-CoA. 2 Acetyl-CoA <=> CoA + Acetoacetyl-CoA (R00238, EC 2.3.1.9). Catalysed by acetyl-CoA C-acetyltransferase: A3L08_00525.
Acetyl-CoA <=> Pyruvate. 2 Reduced ferredoxin + Acetyl-CoA + CO2 + 2 H+ <=> 2 Oxidized ferredoxin + Pyruvate + CoA (R01196, EC 1.2.7.1, 1.2.7.11). Catalysed by pyruvate ferredoxin oxidoreductase alpha subunit: porA (A3L08_01330); pyruvate ferredoxin oxidoreductase beta subunit: A3L08_01335; pyruvate ferredoxin oxidoreductase delta subunit: porD (A3L08_01325); 2-oxoglutarate/2-oxoacid ferredoxin oxidoreductase subunit alpha: A3L08_06765, A3L08_06780; 2-oxoglutarate/2-oxoacid ferredoxin oxidoreductase subunit beta: A3L08_06760, A3L08_06775; 2-oxoisovalerate/pyruvate ferredoxin oxidoreductase gamma subunit: A3L08_01305.
Pyruvate => Phosphoenolpyruvate. ATP + Pyruvate + H2O <=> AMP + Phosphoenolpyruvate + Orthophosphate (R00199, EC 2.7.9.2). Catalysed by pyruvate, water dikinase: A3L08_05415.
(2S)-Ethylmalonyl-CoA <=> (2R)-Ethylmalonyl-CoA (R09979, EC 5.1.99.1). Catalysed by methylmalonyl-CoA/ethylmalonyl-CoA epimerase: A3L08_09045.
CO2 + D-Ribulose 1,5-bisphosphate => 3-Phospho-D-glycerate. D-Ribulose 1,5-bisphosphate + CO2 + H2O <=> 2 3-Phospho-D-glycerate (R00024, EC 4.1.1.39). Catalysed by ribulose-bisphosphate carboxylase large chain: A3L08_00080.
D-Fructose 1,6-bisphosphate => D-Fructose 6-phosphate. D-Fructose 1,6-bisphosphate + H2O <=> D-Fructose 6-phosphate + Orthophosphate (R00762, EC 3.1.3.11). Catalysed by fructose 1,6-bisphosphate aldolase/phosphatase: A3L08_01465.
D-Erythrose 4-phosphate + Glycerone phosphate => Sedoheptulose 1,7-bisphosphate. Sedoheptulose 1,7-bisphosphate <=> Glycerone phosphate + D-Erythrose 4-phosphate (R01829, EC 4.1.2.13). Catalysed by fructose-bisphosphate aldolase, class I: A3L08_08420.
Pyruvate => Oxaloacetate. ATP + Pyruvate + HCO3- <=> ADP + Orthophosphate + Oxaloacetate (R00344, EC 6.4.1.1). Catalysed by pyruvate carboxylase subunit B: A3L08_08425.
Succinyl-CoA <=> 2-Oxoglutarate. 2 Reduced ferredoxin + Succinyl-CoA + CO2 + 2 H+ <=> 2 Oxidized ferredoxin + 2-Oxoglutarate + CoA (R01197, EC 1.2.7.11, 1.2.7.3). Catalysed by 2-oxoglutarate/2-oxoacid ferredoxin oxidoreductase subunit alpha: A3L08_06765, A3L08_06780; 2-oxoglutarate/2-oxoacid ferredoxin oxidoreductase subunit beta: A3L08_06760, A3L08_06775; 2-oxoglutarate ferredoxin oxidoreductase subunit delta: A3L08_06785; 2-oxoglutarate ferredoxin oxidoreductase subunit gamma: A3L08_06755, A3L08_06770.
D-Ribulose 1,5-bisphosphate => 2-Phosphoglycolate + 3-Phospho-D-glycerate. D-Ribulose 1,5-bisphosphate + Oxygen <=> 3-Phospho-D-glycerate + 2-Phosphoglycolate (R03140, EC 4.1.1.39). Catalysed by ribulose-bisphosphate carboxylase large chain: A3L08_00080.
Glycine => L-Serine. 5,10-Methylenetetrahydrofolate + Glycine + H2O <=> Tetrahydrofolate + L-Serine (R00945, EC 2.1.2.1). Catalysed by glycine hydroxymethyltransferase: A3L08_07920.
(S)-Malate <=> Pyruvate. (S)-Malate + NAD+ <=> Pyruvate + CO2 + NADH + H+ (R00214, EC 1.1.1.38). Catalysed by malate dehydrogenase (oxaloacetate-decarboxylating): A3L08_01230.
Coenzyme M 7-mercaptoheptanoylthreonine-phosphate heterodisulfide => Coenzyme B + Coenzyme M. Coenzyme B + Coenzyme M + 2 Reduced ferredoxin + 2 CO2 + 2 H+ <=> Coenzyme M 7-mercaptoheptanoylthreonine-phosphate heterodisulfide + 2 Oxidized ferredoxin + 2 Formate (R11944, EC 1.8.98.6). Catalysed by formate dehydrogenase (coenzyme F420) alpha subunit: A3L08_06500.
D-Ribose 5-phosphate <=> 5-Phospho-alpha-D-ribose 1-diphosphate. ATP + D-Ribose 5-phosphate <=> AMP + 5-Phospho-alpha-D-ribose 1-diphosphate (R01049, EC 2.7.6.1). Catalysed by ribose-phosphate pyrophosphokinase: A3L08_00930.
2-Oxoglutarate <=> L-Glutamate. L-Glutamate + NADP+ + H2O <=> 2-Oxoglutarate + Ammonia + NADPH + H+ (R00248, EC 1.4.1.3). Catalysed by glutamate dehydrogenase (NAD(P)+): A3L08_04525.
D-Glyceraldehyde => D-Glycerate. D-Glyceraldehyde + H2O + Oxidized ferredoxin <=> D-Glycerate + H+ + Reduced ferredoxin (R08571, EC 1.2.7.5). Catalysed by aldehyde:ferredoxin oxidoreductase: A3L08_02900, A3L08_05295, A3L08_05965, A3L08_07400.
alpha-D-Glucose 6-phosphate <=> beta-D-Fructose 6-phosphate (R02740, EC 5.3.1.9). Catalysed by glucose-6-phosphate isomerase, archaeal: A3L08_05190.
Ammonia => Carbamoyl phosphate. ATP + Ammonia + HCO3- <=> ADP + Carbamoyl phosphate + H2O (R00150, EC 2.7.2.2). Catalysed by carbamate kinase: A3L08_01450.
Formate => CO2. Formate + NAD+ <=> H+ + CO2 + NADH (R00519, EC 1.17.1.9). Catalysed by formate dehydrogenase iron-sulfur subunit: A3L08_06505.
Formate => CO2. Formate + Coenzyme F420 <=> CO2 + Reduced coenzyme F420 (R10797, EC 1.17.98.3). Catalysed by formate dehydrogenase (coenzyme F420) alpha subunit: A3L08_06500.

## Modules complete in this genome
Serine biosynthesis, glycerate-3P => serine (M00020)
Glycolysis, core module involving three-carbon compounds (M00002)
PRPP biosynthesis, ribose-5P => PRPP (M00005)
Glycolysis (Embden-Meyerhof pathway), glucose => pyruvate (M00001)
Pentose phosphate pathway, archaea, fructose-6P => ribose-5P (M00580)
Pyruvate oxidation, pyruvate => acetyl-CoA (M00307)
